Xylan Metabolism in Bacteroides neonati MS4
Subsystem of EMBL GEMs Bacteroides neonati MS4, a genome-scale metabolic model of Bacteroides neonati MS4. It holds 4 reactions and 2 genes.
The model file names no subsystems; reactions are grouped by the subsystem or pathway that their identifiers have in BiGG, VMH, KEGG or MetaCyc, so a group may be only a fragment of its pathway.

1. Alpha-glucuronidase, de-branching xylan
   H2O + Xylan (4 backbone units, 1 glcur side chain) <-> D-Glucuronate + Xylotetraose  (cytosol)

2. Exo-xylosidase
   3 H2O + Xylotetraose <-> 4 D-Xylose  (cytosol)
   Genes: WP_042366228.1 or WP_042367159.1

3. Exo-xylosidase
   2 H2O + Xylotriose <-> 3 D-Xylose  (cytosol)
   Genes: WP_042366228.1 or WP_042367159.1

4. Exo-xylosidase
   H2O + Xylobiose <-> 2 D-Xylose  (cytosol)
   Genes: WP_042366228.1 or WP_042367159.1